One subsystem of ecoli_k12_genome (kshitijtandon/fisabio-gapseq-workshop), a genome-scale metabolic model of an organism or community that the file does not name: 3 reactions and 1 gene.

- ATP + Lipoate => PPi + Lipoyl-AMP in the cytosol. ATP:lipoate adenylyltransferase (EC 6.3.1.20, 2.7.7.63), encoded by NP_418803.1.
- Apoprotein + Lipoyl-AMP => 2 H+ + AMP + Protein N6-(lipoyl)lysine in the cytosol. rxn07585 (EC 6.3.1.20, 2.7.7.63), encoded by NP_418803.1.
- ATP + (R)-Lipoic acid => PPi + Lipoyl-AMP in the cytosol. ATP:lipoate adenylyltransferase (EC 6.3.1.20, 2.7.7.63), encoded by NP_418803.1.

Subsystem: lipoate salvage I